A KEGG organism pathway
Organism: Neorhizobium petrolearium (Prokaryotes > Bacteria > Alphaproteobacteria > Neorhizobium)
Projected from a reference pathway through KEGG orthologs, so not all of it need apply to this organism.
Only part of this genome's gene assignments is listed here.

[Reaction sequence 1]
1) Pyruvate => (S)-2-Acetolactate. (S)-2-Acetolactate + CO2 <=> 2 Pyruvate (R00226, EC 2.2.1.6). Catalysed by acetolactate synthase I/II/III large subunit: QEO92_05870, QEO92_07575, QEO92_10860, QEO92_11385, QEO92_22575, QEO92_27290, QEO92_27615, QEO92_29560, QEO92_29680; acetolactate synthase I/III small subunit: ilvN (QEO92_10855).
2) (S)-2-Acetolactate <=> 3-Hydroxy-3-methyl-2-oxobutanoic acid (R05071, EC 1.1.1.86). Catalysed by ketol-acid reductoisomerase: ilvC (QEO92_10745).
3) 3-Hydroxy-3-methyl-2-oxobutanoic acid => (R)-2,3-Dihydroxy-3-methylbutanoate. (R)-2,3-Dihydroxy-3-methylbutanoate + NADP+ <=> 3-Hydroxy-3-methyl-2-oxobutanoic acid + NADPH + H+ (R04440, EC 1.1.1.86). Catalysed by ketol-acid reductoisomerase: ilvC.
* Alternative to steps 2-3: (S)-2-Acetolactate => (R)-2,3-Dihydroxy-3-methylbutanoate. (R)-2,3-Dihydroxy-3-methylbutanoate + NADP+ <=> (S)-2-Acetolactate + NADPH + H+ (R04439, EC 1.1.1.86). Catalysed by ketol-acid reductoisomerase: ilvC.
4) (R)-2,3-Dihydroxy-3-methylbutanoate => 3-Methyl-2-oxobutanoic acid. (R)-2,3-Dihydroxy-3-methylbutanoate <=> 3-Methyl-2-oxobutanoic acid + H2O (R04441, EC 4.2.1.9). Catalysed by dihydroxy-acid dehydratase: ilvD (QEO92_07385), ilvD (QEO92_25070).
5) 3-Methyl-2-oxobutanoic acid <=> L-Valine. L-Valine + 2-Oxoglutarate <=> 3-Methyl-2-oxobutanoic acid + L-Glutamate (R01214, EC 2.6.1.42). Catalysed by branched-chain amino acid aminotransferase: QEO92_03620, QEO92_15105, QEO92_31155.
6) New starting compound: 2-Oxobutanoate => (S)-2-Aceto-2-hydroxybutanoate. Pyruvate + 2-Oxobutanoate <=> (S)-2-Aceto-2-hydroxybutanoate + CO2 (R08648, EC 2.2.1.6). Catalysed by acetolactate synthase I/II/III large subunit: QEO92_05870, QEO92_07575, QEO92_10860, QEO92_11385, QEO92_22575, QEO92_27290, QEO92_27615, QEO92_29560, QEO92_29680; acetolactate synthase I/III small subunit: ilvN.
7) (S)-2-Aceto-2-hydroxybutanoate <=> (R)-3-Hydroxy-3-methyl-2-oxopentanoate (R05069, EC 1.1.1.86). Catalysed by ketol-acid reductoisomerase: ilvC.
8) (R)-3-Hydroxy-3-methyl-2-oxopentanoate => (R)-2,3-Dihydroxy-3-methylpentanoate. (R)-2,3-Dihydroxy-3-methylpentanoate + NADP+ <=> (R)-3-Hydroxy-3-methyl-2-oxopentanoate + NADPH + H+ (R05068, EC 1.1.1.86). Catalysed by ketol-acid reductoisomerase: ilvC.
9) (R)-2,3-Dihydroxy-3-methylpentanoate => (S)-3-Methyl-2-oxopentanoic acid. (R)-2,3-Dihydroxy-3-methylpentanoate <=> (S)-3-Methyl-2-oxopentanoic acid + H2O (R05070, EC 4.2.1.9). Catalysed by dihydroxy-acid dehydratase: ilvD.
10) (S)-3-Methyl-2-oxopentanoic acid <=> L-Isoleucine. L-Isoleucine + 2-Oxoglutarate <=> (S)-3-Methyl-2-oxopentanoic acid + L-Glutamate (R02199, EC 2.6.1.42). Catalysed by branched-chain amino acid aminotransferase: QEO92_03620, QEO92_15105, QEO92_31155.

[Reaction sequence 2]
1) L-Aspartate => 4-Phospho-L-aspartate. ATP + L-Aspartate <=> ADP + 4-Phospho-L-aspartate (R00480, EC 2.7.2.4). Catalysed by aspartate kinase: QEO92_20355.
2) 4-Phospho-L-aspartate => L-Aspartate 4-semialdehyde. L-Aspartate 4-semialdehyde + Orthophosphate + NADP+ <=> 4-Phospho-L-aspartate + NADPH + H+ (R02291, EC 1.2.1.11). Catalysed by aspartate-semialdehyde dehydrogenase: QEO92_23450.
3) L-Aspartate 4-semialdehyde => (2S,4S)-4-Hydroxy-2,3,4,5-tetrahydrodipicolinate. L-Aspartate 4-semialdehyde + Pyruvate <=> (2S,4S)-4-Hydroxy-2,3,4,5-tetrahydrodipicolinate + H2O (R10147, EC 4.3.3.7). Catalysed by 4-hydroxy-tetrahydrodipicolinate synthase: QEO92_00505, dapA (QEO92_04515), QEO92_11880, QEO92_18655, QEO92_24875, QEO92_27540, QEO92_28375, QEO92_30060.
4) (2S,4S)-4-Hydroxy-2,3,4,5-tetrahydrodipicolinate => 2,3,4,5-Tetrahydrodipicolinate. 2,3,4,5-Tetrahydrodipicolinate + NAD+ + H2O <=> (2S,4S)-4-Hydroxy-2,3,4,5-tetrahydrodipicolinate + NADH + H+ (R04198, EC 1.17.1.8). Catalysed by 4-hydroxy-tetrahydrodipicolinate reductase: dapB (QEO92_25845). Alternatively: 2,3,4,5-Tetrahydrodipicolinate + NADP+ + H2O <=> (2S,4S)-4-Hydroxy-2,3,4,5-tetrahydrodipicolinate + NADPH + H+ (R04199, EC 1.17.1.8). Catalysed by 4-hydroxy-tetrahydrodipicolinate reductase: dapB.
5) 2,3,4,5-Tetrahydrodipicolinate => N-Succinyl-2-L-amino-6-oxoheptanedioate. Succinyl-CoA + 2,3,4,5-Tetrahydrodipicolinate + H2O <=> CoA + N-Succinyl-2-L-amino-6-oxoheptanedioate (R04365, EC 2.3.1.117). Catalysed by 2,3,4,5-tetrahydropyridine-2,6-dicarboxylate N-succinyltransferase: dapD (QEO92_00305).
6) N-Succinyl-2-L-amino-6-oxoheptanedioate => N-Succinyl-LL-2,6-diaminoheptanedioate. N-Succinyl-LL-2,6-diaminoheptanedioate + 2-Oxoglutarate <=> N-Succinyl-2-L-amino-6-oxoheptanedioate + L-Glutamate (R04475, EC 2.6.1.17). Catalysed by acetylornithine/N-succinyldiaminopimelate aminotransferase: QEO92_00560.
7) N-Succinyl-LL-2,6-diaminoheptanedioate => LL-2,6-Diaminoheptanedioate. N-Succinyl-LL-2,6-diaminoheptanedioate + H2O <=> Succinate + LL-2,6-Diaminoheptanedioate (R02734, EC 3.5.1.18). Catalysed by succinyl-diaminopimelate desuccinylase: dapE (QEO92_00300), QEO92_15485.
8) LL-2,6-Diaminoheptanedioate <=> meso-2,6-Diaminoheptanedioate (R02735, EC 5.1.1.7). Catalysed by diaminopimelate epimerase: dapF (QEO92_21675).
9) meso-2,6-Diaminoheptanedioate => L-Lysine. meso-2,6-Diaminoheptanedioate <=> L-Lysine + CO2 (R00451, EC 4.1.1.20). Catalysed by diaminopimelate decarboxylase: lysA (QEO92_20630).

[Reaction sequence 3]
1) 5-Phospho-alpha-D-ribose 1-diphosphate => 1-(5-Phospho-D-ribosyl)-ATP. 1-(5-Phospho-D-ribosyl)-ATP + Diphosphate <=> ATP + 5-Phospho-alpha-D-ribose 1-diphosphate (R01071, EC 2.4.2.17). Catalysed by ATP phosphoribosyltransferase: hisG (QEO92_02170); ATP phosphoribosyltransferase regulatory subunit: QEO92_02165.
2) 1-(5-Phospho-D-ribosyl)-ATP => Phosphoribosyl-AMP. 1-(5-Phospho-D-ribosyl)-ATP + H2O <=> Phosphoribosyl-AMP + Diphosphate (R04035, EC 3.6.1.31). Catalysed by phosphoribosyl-ATP pyrophosphohydrolase: QEO92_23780.
3) Phosphoribosyl-AMP => 5-(5-Phospho-D-ribosylaminoformimino)-1-(5-phosphoribosyl)-imidazole-4-carboxamide. Phosphoribosyl-AMP + H2O <=> 5-(5-Phospho-D-ribosylaminoformimino)-1-(5-phosphoribosyl)-imidazole-4-carboxamide (R04037, EC 3.5.4.19). Catalysed by phosphoribosyl-AMP cyclohydrolase: hisI (QEO92_10085).
4) 5-(5-Phospho-D-ribosylaminoformimino)-1-(5-phosphoribosyl)-imidazole-4-carboxamide <=> N-(5'-Phospho-D-1'-ribulosylformimino)-5-amino-1-(5''-phospho-D-ribosyl)-4-imidazolecarboxamide (R04640, EC 5.3.1.16). Catalysed by phosphoribosylformimino-5-aminoimidazole carboxamide ribotide isomerase: QEO92_19240, hisA (QEO92_23790).
5) N-(5'-Phospho-D-1'-ribulosylformimino)-5-amino-1-(5''-phospho-D-ribosyl)-4-imidazolecarboxamide => D-erythro-1-(Imidazol-4-yl)glycerol 3-phosphate. N-(5'-Phospho-D-1'-ribulosylformimino)-5-amino-1-(5''-phospho-D-ribosyl)-4-imidazolecarboxamide + L-Glutamine <=> D-erythro-1-(Imidazol-4-yl)glycerol 3-phosphate + 1-(5'-Phosphoribosyl)-5-amino-4-imidazolecarboxamide + L-Glutamate (R04558, EC 4.3.2.10). Catalysed by imidazole glycerol-phosphate synthase subunit HisF: hisF (QEO92_23785); imidazole glycerol-phosphate synthase subunit HisH: hisH (QEO92_23795).
6) D-erythro-1-(Imidazol-4-yl)glycerol 3-phosphate => 3-(Imidazol-4-yl)-2-oxopropyl phosphate. D-erythro-1-(Imidazol-4-yl)glycerol 3-phosphate <=> 3-(Imidazol-4-yl)-2-oxopropyl phosphate + H2O (R03457, EC 4.2.1.19). Catalysed by imidazoleglycerol-phosphate dehydratase: hisB (QEO92_23805).
7) 3-(Imidazol-4-yl)-2-oxopropyl phosphate => L-Histidinol phosphate. L-Histidinol phosphate + 2-Oxoglutarate <=> 3-(Imidazol-4-yl)-2-oxopropyl phosphate + L-Glutamate (R03243, EC 2.6.1.9). Catalysed by histidinol-phosphate aminotransferase: QEO92_04470, hisC (QEO92_20690), hisC (QEO92_21980).
8) L-Histidinol phosphate => L-Histidinol. L-Histidinol phosphate + H2O <=> L-Histidinol + Orthophosphate (R03013, EC 3.1.3.15). Catalysed by histidinol-phosphatase: hisN (QEO92_16845).
9) L-Histidinol => L-Histidinal. L-Histidinol + NAD+ <=> L-Histidinal + NADH + H+ (R03012, EC 1.1.1.23). Catalysed by histidinol dehydrogenase: hisD (QEO92_01240).
10) L-Histidinal => L-Histidine. L-Histidinal + H2O + NAD+ <=> L-Histidine + NADH + H+ (R01163, EC 1.1.1.23). Catalysed by histidinol dehydrogenase: hisD.

[Reaction sequence 4]
1) Phosphoenolpyruvate + D-Erythrose 4-phosphate => 2-Dehydro-3-deoxy-D-arabino-heptonate 7-phosphate. Phosphoenolpyruvate + D-Erythrose 4-phosphate + H2O <=> 2-Dehydro-3-deoxy-D-arabino-heptonate 7-phosphate + Orthophosphate (R01826, EC 2.5.1.54). Catalysed by 3-deoxy-7-phosphoheptulonate synthase: QEO92_09250.
2) 2-Dehydro-3-deoxy-D-arabino-heptonate 7-phosphate => 3-Dehydroquinate. 2-Dehydro-3-deoxy-D-arabino-heptonate 7-phosphate <=> 3-Dehydroquinate + Orthophosphate (R03083, EC 4.2.3.4). Catalysed by 3-dehydroquinate synthase: aroB (QEO92_20780).
3) 3-Dehydroquinate => 3-Dehydroshikimate. 3-Dehydroquinate <=> 3-Dehydroshikimate + H2O (R03084, EC 4.2.1.10). Catalysed by 3-dehydroquinate dehydratase II: aroQ (QEO92_06855).
4) 3-Dehydroshikimate => Shikimate. Shikimate + NADP+ <=> 3-Dehydroshikimate + NADPH + H+ (R02413, EC 1.1.1.25). Catalysed by shikimate dehydrogenase: QEO92_23600.
5) Shikimate => Shikimate 3-phosphate. ATP + Shikimate <=> ADP + Shikimate 3-phosphate (R02412, EC 2.7.1.71). Catalysed by shikimate kinase: QEO92_20785.
6) Shikimate 3-phosphate => 5-O-(1-Carboxyvinyl)-3-phosphoshikimate. Phosphoenolpyruvate + Shikimate 3-phosphate <=> Orthophosphate + 5-O-(1-Carboxyvinyl)-3-phosphoshikimate (R03460, EC 2.5.1.19). Catalysed by 3-phosphoshikimate 1-carboxyvinyltransferase: QEO92_02460.
7) 5-O-(1-Carboxyvinyl)-3-phosphoshikimate => Chorismate. 5-O-(1-Carboxyvinyl)-3-phosphoshikimate <=> Chorismate + Orthophosphate (R01714, EC 4.2.3.5). Catalysed by chorismate synthase: aroC (QEO92_02805).

[Reaction sequence 5]
1) Chorismate => Anthranilate. Chorismate + Ammonia <=> Anthranilate + Pyruvate + H2O (R00985, EC 4.1.3.27). Catalysed by anthranilate synthase: QEO92_12800. Alternatively: Chorismate + L-Glutamine <=> Anthranilate + Pyruvate + L-Glutamate (R00986, EC 4.1.3.27). Catalysed by anthranilate synthase: QEO92_12800.
2) Anthranilate => N-(5-Phospho-D-ribosyl)anthranilate. N-(5-Phospho-D-ribosyl)anthranilate + Diphosphate <=> Anthranilate + 5-Phospho-alpha-D-ribose 1-diphosphate (R01073, EC 2.4.2.18). Catalysed by anthranilate phosphoribosyltransferase: trpD (QEO92_09945).
3) N-(5-Phospho-D-ribosyl)anthranilate <=> 1-(2-Carboxyphenylamino)-1-deoxy-D-ribulose 5-phosphate (R03509, EC 5.3.1.24). Catalysed by phosphoribosylanthranilate isomerase: QEO92_23675.
4) 1-(2-Carboxyphenylamino)-1-deoxy-D-ribulose 5-phosphate => Indoleglycerol phosphate. 1-(2-Carboxyphenylamino)-1-deoxy-D-ribulose 5-phosphate <=> Indoleglycerol phosphate + CO2 + H2O (R03508, EC 4.1.1.48). Catalysed by indole-3-glycerol phosphate synthase: trpC (QEO92_09950).
5) Indoleglycerol phosphate => L-Tryptophan. L-Serine + Indoleglycerol phosphate <=> L-Tryptophan + D-Glyceraldehyde 3-phosphate + H2O (R02722, EC 4.2.1.20). Catalysed by tryptophan synthase alpha chain: trpA (QEO92_23685); tryptophan synthase beta chain: trpB (QEO92_23680).

[Reaction sequence 6]
1) L-Glutamate => N-Acetyl-L-glutamate. Acetyl-CoA + L-Glutamate <=> CoA + N-Acetyl-L-glutamate (R00259, EC 2.3.1.1). Catalysed by glutamate N-acetyltransferase / amino-acid N-acetyltransferase: argJ (QEO92_20480).
2) N-Acetyl-L-glutamate => N-Acetyl-L-glutamate 5-phosphate. ATP + N-Acetyl-L-glutamate <=> ADP + N-Acetyl-L-glutamate 5-phosphate (R02649, EC 2.7.2.8). Catalysed by acetylglutamate kinase: argB (QEO92_00335).
3) N-Acetyl-L-glutamate 5-phosphate => N-Acetyl-L-glutamate 5-semialdehyde. N-Acetyl-L-glutamate 5-semialdehyde + Orthophosphate + NADP+ <=> N-Acetyl-L-glutamate 5-phosphate + NADPH + H+ (R03443, EC 1.2.1.38). Catalysed by N-acetyl-gamma-glutamyl-phosphate reductase: argC (QEO92_05480).
4) N-Acetyl-L-glutamate 5-semialdehyde => N-Acetylornithine. N-Acetylornithine + 2-Oxoglutarate <=> N-Acetyl-L-glutamate 5-semialdehyde + L-Glutamate (R02283, EC 2.6.1.11). Catalysed by acetylornithine/N-succinyldiaminopimelate aminotransferase: QEO92_00560.
5) N-Acetylornithine => L-Ornithine. N-Acetylornithine + H2O <=> Acetate + L-Ornithine (R00669, EC 3.5.1.16). Catalysed by acetylornithine deacetylase: QEO92_15460, argE (QEO92_22495). Alternatively: N-Acetylornithine + L-Glutamate <=> L-Ornithine + N-Acetyl-L-glutamate (R02282, EC 2.3.1.35). Catalysed by glutamate N-acetyltransferase / amino-acid N-acetyltransferase: argJ.

[Reaction sequence 7]
1) Glycerone phosphate <=> D-Glyceraldehyde 3-phosphate. D-Glyceraldehyde 3-phosphate <=> Glycerone phosphate (R01015, EC 5.3.1.1). Catalysed by triosephosphate isomerase (TIM): tpiA (QEO92_09995).
2) D-Glyceraldehyde 3-phosphate <=> 3-Phospho-D-glyceroyl phosphate. D-Glyceraldehyde 3-phosphate + Orthophosphate + NAD+ <=> 3-Phospho-D-glyceroyl phosphate + NADH + H+ (R01061, EC 1.2.1.12). Catalysed by glyceraldehyde 3-phosphate dehydrogenase (phosphorylating): gap (QEO92_16495).
3) 3-Phospho-D-glyceroyl phosphate <=> 3-Phospho-D-glycerate. ATP + 3-Phospho-D-glycerate <=> ADP + 3-Phospho-D-glyceroyl phosphate (R01512, EC 2.7.2.3). Catalysed by phosphoglycerate kinase: QEO92_16515.
4) 3-Phospho-D-glycerate <=> 2-Phospho-D-glycerate. 2-Phospho-D-glycerate <=> 3-Phospho-D-glycerate (R01518, EC 5.4.2.11). Catalysed by 2,3-bisphosphoglycerate-dependent phosphoglycerate mutase: QEO92_25840.
5) 2-Phospho-D-glycerate <=> Phosphoenolpyruvate. 2-Phospho-D-glycerate <=> Phosphoenolpyruvate + H2O (R00658, EC 4.2.1.11). Catalysed by enolase 1/2/3: eno (QEO92_08745).
6) Phosphoenolpyruvate => Pyruvate. ATP + Pyruvate <=> ADP + Phosphoenolpyruvate (R00200, EC 2.7.1.40). Catalysed by pyruvate kinase: QEO92_10920, pyk (QEO92_16650).

[Reaction sequence 8]
1) L-Aspartate => 4-Phospho-L-aspartate. Reaction R00480 (QEO92_20355), as in step 1 of reaction sequence 2.
2) 4-Phospho-L-aspartate => L-Aspartate 4-semialdehyde. Reaction R02291 (QEO92_23450), as in step 2 of reaction sequence 2.
3) L-Aspartate 4-semialdehyde => L-Homoserine. L-Homoserine + NAD+ <=> L-Aspartate 4-semialdehyde + NADH + H+ (R01773, EC 1.1.1.3). Catalysed by homoserine dehydrogenase: QEO92_08460. Alternatively: L-Homoserine + NADP+ <=> L-Aspartate 4-semialdehyde + NADPH + H+ (R01775, EC 1.1.1.3). Catalysed by homoserine dehydrogenase: QEO92_08460.
4) L-Homoserine => O-Phospho-L-homoserine. ATP + L-Homoserine <=> ADP + O-Phospho-L-homoserine (R01771, EC 2.7.1.39). Catalysed by homoserine kinase type II: QEO92_02920.
5) O-Phospho-L-homoserine => L-Threonine. O-Phospho-L-homoserine + H2O <=> L-Threonine + Orthophosphate (R01466, EC 4.2.3.1). Catalysed by threonine synthase: thrC (QEO92_02990).

[Reaction sequence 9]
1) D-Fructose 6-phosphate + D-Glyceraldehyde 3-phosphate <=> D-Erythrose 4-phosphate + D-Xylulose 5-phosphate (R01067, EC 2.2.1.1). Catalysed by transketolase: QEO92_15235, QEO92_15240, tkt (QEO92_16490), tkt (QEO92_19160).
2) D-Erythrose 4-phosphate + D-Fructose 6-phosphate <=> Sedoheptulose 7-phosphate + D-Glyceraldehyde 3-phosphate. Sedoheptulose 7-phosphate + D-Glyceraldehyde 3-phosphate <=> D-Erythrose 4-phosphate + D-Fructose 6-phosphate (R08575, EC 2.2.1.2). Catalysed by transaldolase: tal (QEO92_17240).
3) Sedoheptulose 7-phosphate + D-Glyceraldehyde 3-phosphate <=> D-Ribose 5-phosphate + D-Xylulose 5-phosphate (R01641, EC 2.2.1.1). Catalysed by transketolase: QEO92_15235, QEO92_15240, tkt.
4) D-Xylulose 5-phosphate <=> D-Ribulose 5-phosphate. D-Ribulose 5-phosphate <=> D-Xylulose 5-phosphate (R01529, EC 5.1.3.1). Catalysed by ribulose-phosphate 3-epimerase: rpe (QEO92_09495), rpe (QEO92_19135).
5) D-Ribulose 5-phosphate <=> D-Ribose 5-phosphate. D-Ribose 5-phosphate <=> D-Ribulose 5-phosphate (R01056, EC 5.3.1.6). Catalysed by ribose 5-phosphate isomerase A: rpiA (QEO92_09235).

[Reaction sequence 10]
1) 3-Phospho-D-glycerate <=> 3-Phosphonooxypyruvate. 3-Phospho-D-glycerate + NAD+ <=> 3-Phosphonooxypyruvate + NADH + H+ (R01513, EC 1.1.1.95). Catalysed by D-3-phosphoglycerate dehydrogenase / 2-oxoglutarate reductase: serA (QEO92_16280), QEO92_22295.
2) 3-Phosphonooxypyruvate <=> O-Phospho-L-serine. O-Phospho-L-serine + 2-Oxoglutarate <=> 3-Phosphonooxypyruvate + L-Glutamate (R04173, EC 2.6.1.52). Catalysed by phosphoserine aminotransferase: QEO92_16285.
3) O-Phospho-L-serine => L-Serine. O-Phospho-L-serine + H2O <=> L-Serine + Orthophosphate (R00582, EC 3.1.3.3). Catalysed by phosphoserine phosphatase: serB (QEO92_10875).

[Reaction sequence 11]
1) Oxaloacetate + Acetyl-CoA => Citrate. Citrate + CoA <=> Acetyl-CoA + H2O + Oxaloacetate (R00351, EC 2.3.3.1). Catalysed by citrate synthase: gltA (QEO92_08720), QEO92_09970, QEO92_09980.
2) Citrate => Isocitrate. Citrate <=> cis-Aconitate + H2O (R01325, EC 4.2.1.3). Catalysed by aconitate hydratase: acnA (QEO92_14670), acnA (QEO92_21625). Then: Isocitrate <=> cis-Aconitate + H2O (R01900, EC 4.2.1.3). Catalysed by aconitate hydratase: acnA. Alternatively: Citrate <=> Isocitrate (R01324, EC 4.2.1.3). Catalysed by aconitate hydratase: acnA.
3) Isocitrate => 2-Oxoglutarate. Isocitrate + NADP+ <=> Oxalosuccinate + NADPH + H+ (R01899, EC 1.1.1.42). Catalysed by isocitrate dehydrogenase: QEO92_08305. Then: Oxalosuccinate <=> 2-Oxoglutarate + CO2 (R00268, EC 1.1.1.42). Catalysed by isocitrate dehydrogenase: QEO92_08305. Alternatively: Isocitrate + NADP+ <=> 2-Oxoglutarate + CO2 + NADPH + H+ (R00267, EC 1.1.1.42). Catalysed by isocitrate dehydrogenase: QEO92_08305.

[Reaction sequence 12]
1) L-Glutamate => L-Glutamyl 5-phosphate. ATP + L-Glutamate <=> ADP + L-Glutamyl 5-phosphate (R00239, EC 2.7.2.11). Catalysed by glutamate 5-kinase: proB (QEO92_23340).
2) L-Glutamyl 5-phosphate => L-Glutamate 5-semialdehyde. L-Glutamate 5-semialdehyde + Orthophosphate + NADP+ <=> L-Glutamyl 5-phosphate + NADPH + H+ (R03313, EC 1.2.1.41). Catalysed by glutamate-5-semialdehyde dehydrogenase: QEO92_23345.
3) L-Glutamate 5-semialdehyde => (S)-1-Pyrroline-5-carboxylate. L-Glutamate 5-semialdehyde <=> (S)-1-Pyrroline-5-carboxylate + H2O (R03314). Non-enzymatic.
4) (S)-1-Pyrroline-5-carboxylate => L-Proline. L-Proline + NADP+ <=> (S)-1-Pyrroline-5-carboxylate + NADPH + H+ (R01251, EC 1.5.1.2). Catalysed by pyrroline-5-carboxylate reductase: proC (QEO92_12450), proC (QEO92_15130).

[Reaction sequence 13]
1) Carbamoyl phosphate + L-Ornithine => L-Citrulline. Carbamoyl phosphate + L-Ornithine <=> Orthophosphate + L-Citrulline (R01398, EC 2.1.3.3). Catalysed by ornithine carbamoyltransferase: argF (QEO92_00565), argF (QEO92_18510).
2) L-Citrulline + L-Aspartate => N-(L-Arginino)succinate. ATP + L-Citrulline + L-Aspartate <=> AMP + Diphosphate + N-(L-Arginino)succinate (R01954, EC 6.3.4.5). Catalysed by argininosuccinate synthase: QEO92_21530.
3) N-(L-Arginino)succinate => L-Arginine + Fumarate. N-(L-Arginino)succinate <=> Fumarate + L-Arginine (R01086, EC 4.3.2.1). Catalysed by argininosuccinate lyase: argH (QEO92_13580), argH (QEO92_20620), argH (QEO92_25415).

[Reaction sequence 14]
1) L-Serine => O-Acetyl-L-serine. L-Serine + Acetyl-CoA <=> O-Acetyl-L-serine + CoA (R00586, EC 2.3.1.30). Catalysed by serine O-acetyltransferase: cysE (QEO92_08575).
2) O-Acetyl-L-serine + Hydrogen sulfide => L-Cysteine. O-Acetyl-L-serine + Hydrogen sulfide <=> L-Cysteine + Acetate (R00897, EC 2.5.1.47). Catalysed by cysteine synthase: QEO92_07080, QEO92_07820, cysK (QEO92_26725).

[Reaction sequence 15 (genes listed for only part of it)]
1) L-Aspartate => 4-Phospho-L-aspartate. Reaction R00480 (QEO92_20355), as in step 1 of reaction sequence 2.
2) 4-Phospho-L-aspartate => L-Aspartate 4-semialdehyde. Reaction R02291 (QEO92_23450), as in step 2 of reaction sequence 2.
3) L-Aspartate 4-semialdehyde => L-Homoserine. Reaction R01773 (QEO92_08460), as in step 3 of reaction sequence 8. Alternatively: Reaction R01775 (QEO92_08460), as in step 3 of reaction sequence 8.
4) L-Homoserine => O-Succinyl-L-homoserine. Succinyl-CoA + L-Homoserine <=> CoA + O-Succinyl-L-homoserine (R01777, EC 2.3.1.46). Catalysed by homoserine O-succinyltransferase/O-acetyltransferase: metA (QEO92_21855).
5) O-Succinyl-L-homoserine => L-Cystathionine. Reaction R03260.
6) From the product of step 3: L-Homoserine => O-Phospho-L-homoserine. Reaction R01771 (QEO92_02920), as in step 4 of reaction sequence 8.
7) O-Phospho-L-homoserine => L-Cystathionine. Reaction R13363.
8) L-Cystathionine => L-Homocysteine. L-Cystathionine + H2O <=> L-Homocysteine + Ammonia + Pyruvate (R01286, EC 4.4.1.13). Catalysed by cysteine-S-conjugate beta-lyase: QEO92_08555.
9) L-Homocysteine => L-Methionine. 5-Methyltetrahydrofolate + L-Homocysteine <=> Tetrahydrofolate + L-Methionine (R00946, EC 2.1.1.13). Catalysed by 5-methyltetrahydrofolate--homocysteine methyltransferase: bmt (QEO92_10500), QEO92_10545, metH (QEO92_11465).

[Reaction sequence 16]
1) Chorismate <=> Prephenate (R01715, EC 5.4.99.5). Catalysed by chorismate mutase: QEO92_21690.
2) Prephenate => Phenylpyruvate. Prephenate <=> Phenylpyruvate + H2O + CO2 (R01373, EC 4.2.1.51). Catalysed by prephenate dehydratase: QEO92_25625.
3) Phenylpyruvate => L-Phenylalanine. L-Phenylalanine + 2-Oxoglutarate <=> Phenylpyruvate + L-Glutamate (R00694, EC 2.6.1.1, 2.6.1.9). Catalysed by aspartate aminotransferase: QEO92_12395; histidinol-phosphate aminotransferase: QEO92_04470, hisC.

[Reaction sequence 17 (genes listed for only part of it)]
1) Pyruvate => (R)-2-Methylmalate. Reaction R07399.
2) (R)-2-Methylmalate => 2-Methylmaleate. (R)-2-Methylmalate <=> 2-Methylmaleate + H2O (R03896, EC 4.2.1.35). Catalysed by 3-isopropylmalate/(R)-2-methylmalate dehydratase large subunit: leuC (QEO92_21745), leuC (QEO92_29200); 3-isopropylmalate/(R)-2-methylmalate dehydratase small subunit: leuD (QEO92_23430), leuD (QEO92_29195).
3) 2-Methylmaleate => D-erythro-3-Methylmalate. 2-Methylmaleate + H2O <=> D-erythro-3-Methylmalate (R03898, EC 4.2.1.35). Catalysed by 3-isopropylmalate/(R)-2-methylmalate dehydratase large subunit: leuC; 3-isopropylmalate/(R)-2-methylmalate dehydratase small subunit: leuD.
4) D-erythro-3-Methylmalate => 2-Oxobutanoate. 2-Oxobutanoate + CO2 + NADH + H+ <=> D-erythro-3-Methylmalate + NAD+ (R00994, EC 1.1.1.85). Catalysed by 3-isopropylmalate dehydrogenase: leuB (QEO92_23440).

[Reaction sequence 18 (genes listed for only part of it)]
1) D-Ribulose 5-phosphate + Formaldehyde <=> D-arabino-Hex-3-ulose 6-phosphate. Reaction R05338.
2) D-arabino-Hex-3-ulose 6-phosphate <=> D-Fructose 6-phosphate. Reaction R05339.
3) D-Fructose 6-phosphate <=> D-Fructose 1,6-bisphosphate. ATP + D-Fructose 6-phosphate <=> ADP + D-Fructose 1,6-bisphosphate (R00756, EC 2.7.1.11). Catalysed by 6-phosphofructokinase 2: QEO92_24550.
4) D-Fructose 1,6-bisphosphate <=> D-Glyceraldehyde 3-phosphate. D-Fructose 1,6-bisphosphate <=> Glycerone phosphate + D-Glyceraldehyde 3-phosphate (R01068, EC 4.1.2.13). Catalysed by fructose-bisphosphate aldolase, class I: QEO92_16520; fructose-bisphosphate aldolase, class II: fba (QEO92_19155).

[Further reactions]
* N-Acetyl-L-citrulline => L-Citrulline. N-Acetyl-L-citrulline + H2O <=> Acetate + L-Citrulline (R09107, EC 3.5.1.16). Catalysed by acetylornithine deacetylase: QEO92_15460, argE.
* L-Threonine => 2-Oxobutanoate. L-Threonine <=> 2-Oxobutanoate + Ammonia (R00996, EC 4.3.1.19). Catalysed by threonine dehydratase: ilvA (QEO92_07720), QEO92_12915, eutB (QEO92_19415), QEO92_22025, QEO92_26745.
* L-Methionine => S-Adenosyl-L-methionine. Orthophosphate + Diphosphate + S-Adenosyl-L-methionine <=> ATP + L-Methionine + H2O (R00177, EC 2.5.1.6). Catalysed by S-adenosylmethionine synthetase: metK (QEO92_00240).
* S-Adenosyl-L-homocysteine => S-Ribosyl-L-homocysteine. S-Adenosyl-L-homocysteine + H2O <=> S-Ribosyl-L-homocysteine + Adenine (R00194, EC 3.2.2.9). Catalysed by adenosylhomocysteine nucleosidase: QEO92_26555.
* L-Arginine => L-Ornithine + Urea. L-Arginine + H2O <=> L-Ornithine + Urea (R00551, EC 3.5.3.1). Catalysed by arginase: rocF (QEO92_21185).
* Prephenate => 3-(4-Hydroxyphenyl)pyruvate. Prephenate + NAD+ <=> 3-(4-Hydroxyphenyl)pyruvate + CO2 + NADH + H+ (R01728, EC 1.3.1.12). Catalysed by cyclohexadieny/prephenate dehydrogenase: QEO92_20685.
* 3-(4-Hydroxyphenyl)pyruvate => L-Tyrosine. L-Tyrosine + 2-Oxoglutarate <=> 3-(4-Hydroxyphenyl)pyruvate + L-Glutamate (R00734, EC 2.6.1.1, 2.6.1.9). Catalysed by aspartate aminotransferase: QEO92_12395; histidinol-phosphate aminotransferase: QEO92_04470, hisC.
* L-Arogenate => L-Tyrosine. L-Arogenate + NAD+ <=> L-Tyrosine + CO2 + NADH + H+ (R00732, EC 1.3.1.43). Catalysed by cyclohexadieny/prephenate dehydrogenase: QEO92_20685.
* L-Arogenate => L-Phenylalanine. L-Arogenate <=> L-Phenylalanine + H2O + CO2 (R00691, EC 4.2.1.51). Catalysed by prephenate dehydratase: QEO92_25625.
* D-Ribose 5-phosphate => 5-Phospho-alpha-D-ribose 1-diphosphate. ATP + D-Ribose 5-phosphate <=> AMP + 5-Phospho-alpha-D-ribose 1-diphosphate (R01049, EC 2.7.6.1). Catalysed by ribose-phosphate pyrophosphokinase: prs (QEO92_03155), QEO92_12495.
* Pyruvate => Oxaloacetate. ATP + Pyruvate + HCO3- <=> ADP + Orthophosphate + Oxaloacetate (R00344, EC 6.4.1.1). Catalysed by pyruvate carboxylase: pyc (QEO92_21995).
* 3-Methyl-2-oxobutanoic acid => alpha-Isopropylmalate. alpha-Isopropylmalate + CoA <=> Acetyl-CoA + 3-Methyl-2-oxobutanoic acid + H2O (R01213, EC 2.3.3.13). Catalysed by 2-isopropylmalate synthase: cimA (QEO92_04830), leuA (QEO92_12735).
* alpha-Isopropylmalate => (2R,3S)-3-Isopropylmalate. (2R,3S)-3-Isopropylmalate <=> alpha-Isopropylmalate (R10170, EC 4.2.1.33). Catalysed by 3-isopropylmalate/(R)-2-methylmalate dehydratase large subunit: leuC; 3-isopropylmalate/(R)-2-methylmalate dehydratase small subunit: leuD.
* (2R,3S)-3-Isopropylmalate => 4-Methyl-2-oxopentanoate. (2R,3S)-3-Isopropylmalate + NAD+ <=> 4-Methyl-2-oxopentanoate + CO2 + NADH + H+ (R10052, EC 1.1.1.85). Catalysed by 3-isopropylmalate dehydrogenase: leuB.
* L-Aspartate <=> Oxaloacetate. L-Aspartate + 2-Oxoglutarate <=> Oxaloacetate + L-Glutamate (R00355, EC 2.6.1.1). Catalysed by aspartate aminotransferase: QEO92_12395.
* L-Aspartate => L-Asparagine. ATP + L-Aspartate + L-Glutamine + H2O <=> AMP + Diphosphate + L-Asparagine + L-Glutamate (R00578, EC 6.3.5.4). Catalysed by asparagine synthase (glutamine-hydrolysing): asnB (QEO92_17850).
* L-Glutamate => L-Glutamine. ATP + L-Glutamate + Ammonia <=> ADP + Orthophosphate + L-Glutamine (R00253, EC 6.3.1.2). Catalysed by glutamine synthetase: QEO92_01675, QEO92_01825, QEO92_04395, glnA (QEO92_09765), QEO92_11425, QEO92_15600.
* L-Glutamine => L-Glutamate. 2 L-Glutamate + NADP+ <=> L-Glutamine + 2-Oxoglutarate + NADPH + H+ (R00114, EC 1.4.1.13). Catalysed by glutamate synthase (NADPH) large chain: gltB (QEO92_16790); glutamate synthase (NADPH) small chain: QEO92_16780.
* L-Threonine <=> Glycine. L-Threonine <=> Glycine + Acetaldehyde (R00751, EC 4.1.2.48). Catalysed by threonine aldolase: QEO92_16795.
* Glycine <=> L-Serine. 5,10-Methylenetetrahydrofolate + Glycine + H2O <=> Tetrahydrofolate + L-Serine (R00945, EC 2.1.2.1). Catalysed by glycine hydroxymethyltransferase: glyA (QEO92_05320).
* L-Serine => Pyruvate. L-Serine <=> Pyruvate + Ammonia (R00220, EC 4.3.1.17, 4.3.1.19). Catalysed by L-serine dehydratase: QEO92_10145; threonine dehydratase: ilvA, QEO92_12915, eutB, QEO92_22025, QEO92_26745.
* L-Ornithine => L-Proline. L-Ornithine <=> L-Proline + Ammonia (R00671, EC 4.3.1.12). Catalysed by ornithine cyclodeaminase: QEO92_19045.
* (S)-1-Pyrroline-5-carboxylate => L-Proline. L-Proline + NAD+ <=> (S)-1-Pyrroline-5-carboxylate + NADH + H+ (R01248, EC 1.5.1.2). Catalysed by pyrroline-5-carboxylate reductase: proC.
* O-Phospho-L-serine => L-Cysteine. O-Phospho-L-serine + Hydrogen sulfide <=> L-Cysteine + Orthophosphate (R07274, EC 2.5.1.47). Catalysed by cysteine synthase: QEO92_07080, QEO92_07820, cysK.
* L-Phenylalanine => L-Tyrosine. Tetrahydrobiopterin + L-Phenylalanine + Oxygen <=> Dihydrobiopterin + L-Tyrosine + H2O (R01795, EC 1.14.16.1). Catalysed by phenylalanine-4-hydroxylase: QEO92_05490.
* L-Histidinol => L-Histidine. L-Histidinol + 2 NAD+ + H2O <=> L-Histidine + 2 NADH + 2 H+ (R01158, EC 1.1.1.23). Catalysed by histidinol dehydrogenase: hisD.
* L-Leucine <=> 4-Methyl-2-oxopentanoate. L-Leucine + 2-Oxoglutarate <=> 4-Methyl-2-oxopentanoate + L-Glutamate (R01090, EC 2.6.1.42). Catalysed by branched-chain amino acid aminotransferase: QEO92_03620, QEO92_15105, QEO92_31155.

The pathway described above: Biosynthesis of amino acids - Neorhizobium petrolearium
KEGG pathway npm01230
Class: Pathway map

[Modules complete in this genome]
* Valine/isoleucine biosynthesis, pyruvate => valine / 2-oxobutanoate => isoleucine (M00019)
* Serine biosynthesis, glycerate-3P => serine (M00020)
* Cysteine biosynthesis, serine => cysteine (M00021)
* Shikimate pathway, phosphoenolpyruvate + erythrose-4P => chorismate (M00022)
* Tryptophan biosynthesis, chorismate => tryptophan (M00023)
* Histidine biosynthesis, PRPP => histidine (M00026)
* Ornithine biosynthesis, glutamate => ornithine (M00028)
* Citrate cycle, first carbon oxidation, oxaloacetate => 2-oxoglutarate (M00010)
* Glycolysis, core module involving three-carbon compounds (M00002)
* PRPP biosynthesis, ribose-5P => PRPP (M00005)
* Pentose phosphate pathway, non-oxidative phase, fructose-6P => ribose-5P (M00007)
* Proline biosynthesis, glutamate => proline (M00015)
* Lysine biosynthesis, succinyl-DAP pathway, aspartate => lysine (M00016)
* Threonine biosynthesis, aspartate => homoserine => threonine (M00018)
* Isoleucine biosynthesis, threonine => 2-oxobutanoate => isoleucine (M00570)
* Leucine biosynthesis, 2-oxoisovalerate => 2-oxoisocaproate (M00432)
* Arginine biosynthesis, ornithine => arginine (M00844)
